USDA110_model (diCenzo-Lab/011_2023_Soybean_FBA): bja00230
Organism: an organism or community that the file does not name
50 reactions and 42 genes.

- ATP + AMP → 2 ADP in the cytoplasm. ATP:AMP phosphotransferase (EC 2.7.4.3), encoded by bll5379.
- H2O + AMP → Adenine + alpha-D-Ribose 5-phosphate in the cytoplasm. AMP phosphoribohydrolase (EC 3.2.2.4), encoded by bll7912.
- H2O + H+ + Adenine → Hypoxanthine + NH3 in the cytoplasm. Adenine aminohydrolase (EC 3.5.4.2), encoded by bll6142 or blr3165.
- H+ + Phosphate + Inosine ⇌ Hypoxanthine + alpha-D-Ribose 1-phosphate in the cytoplasm. inosine:phosphate alpha-D-ribosyltransferase (EC 2.4.2.1, 2.4.2.15), no gene assigned.
- H2O + Nicotinamide adenine dinucleotide + Hypoxanthine → H+ + Nicotinamide adenine dinucleotide - reduced + Xanthine in the cytoplasm. hypoxanthine:NAD+ oxidoreductase (EC 1.17.1.4), encoded by (blr2217 and blr2218 and blr2219) or (blr5209 and blr5210 and blr5211).
- H+ + Phosphate + Xanthosine ⇌ Xanthine + alpha-D-Ribose 1-phosphate in the cytoplasm. Xanthosine:orthophosphate ribosyltransferase (EC 2.4.2.1, 2.4.2.-), no gene assigned.
- H+ + Phosphate + Adenosine ⇌ Adenine + alpha-D-Ribose 1-phosphate in the cytoplasm. Adenosine:phosphate alpha-D-ribosyltransferase (EC 2.4.2.1), no gene assigned.
- Adenine + 5-Phospho-alpha-D-ribose 1-diphosphate ⇌ AMP + Diphosphate in the cytoplasm. AMP:diphosphate phospho-D-ribosyltransferase (EC 2.4.2.7), encoded by blr2490.
- H+ + Phosphate + Guanosine ⇌ Guanine + alpha-D-Ribose 1-phosphate in the cytoplasm. guanosine:phosphate alpha-D-ribosyltransferase (EC 2.4.2.1, 2.4.2.15), no gene assigned.
- H2O + H+ + Guanine → NH3 + Xanthine in the cytoplasm. Guanine aminohydrolase (EC 3.5.4.3), encoded by blr3880.
- 5-Phospho-alpha-D-ribose 1-diphosphate + Xanthine ⇌ Diphosphate + Xanthosine 5'-phosphate in the cytoplasm. XMP:pyrophosphate phosphoribosyltransferase (EC 2.4.2.22), encoded by bll5610.
- ATP + NH3 + Xanthosine 5'-phosphate → 2 H+ + AMP + Diphosphate + GMP in the cytoplasm. Xanthosine-5'-phosphate:ammonia ligase (AMP-forming) (EC 6.3.5.2), encoded by bll0553 or blr3989.
- ATP + GMP → ADP + GDP in the cytoplasm. ATP:GMP phosphotransferase (EC 2.7.4.8), encoded by blr4088.
- 5-Phospho-alpha-D-ribose 1-diphosphate + Guanine ⇌ Diphosphate + GMP in the cytoplasm. GMP:diphosphate 5-phospho-alpha-D-ribosyltransferase (EC 2.4.2.7, 2.4.2.22), encoded by bll5610 or blr2490.
- H2O + GMP → Phosphate + Guanosine in the cytoplasm. Guanosine 5'-monophosphate phosphohydrolase (EC 3.1.3.5), encoded by bll2654 or bll4746.
- H2O + ATP + L-Glutamine + Xanthosine 5'-phosphate → 2 H+ + L-Glutamate + AMP + Diphosphate + GMP in the cytoplasm. Xanthosine-5'-phosphate:L-glutamine amido-ligase (AMP-forming) (EC 6.3.5.2), encoded by bll0553 or blr3989.
- H2O + Xanthosine 5'-phosphate → Phosphate + Xanthosine in the cytoplasm. Xanthosine 5'-phosphate phosphohydrolase (EC 3.1.3.5), encoded by bll2654 or bll4746.
- alpha-D-Ribose 1-phosphate ⇌ H+ + alpha-D-Ribose 5-phosphate in the cytoplasm. D-Ribose 1,5-phosphomutase (EC 5.4.2.2), encoded by bll8126 or blr2389.
- ATP + alpha-D-Ribose 5-phosphate → H+ + AMP + 5-Phospho-alpha-D-ribose 1-diphosphate in the cytoplasm. ATP:D-ribose-5-phosphate diphosphotransferase (EC 2.7.6.1), encoded by bll3116 or blr7448.
- ⇌ ATP + ADP in the cytoplasm. ATP:ADP phosphatransferase (EC 2.7.4.6), encoded by blr4119.
- H2O + ATP → H+ + Phosphate + ADP in the cytoplasm. ATP phosphohydrolase (EC 3.6.1.15), encoded by bll0673.
- H2O + ATP → H+ + Phosphate + ADP in the cytoplasm. ATP maintenance requirement (EC 3.6.1.15), encoded by bll0673.
- ATP + dAMP ⇌ ADP + dADP in the cytoplasm. ATP:dAMP phosphotransferase (EC 2.7.4.3), encoded by bll5379.
- ATP + dADP ⇌ ADP + dATP in the cytoplasm. ATP:dADP phosphotransferase (EC 2.7.4.6), encoded by blr4119.
- ATP + dGMP → ADP + dGDP in the cytoplasm. ATP:dGMP phosphotransferase (EC 2.7.4.8), encoded by blr4088.
- ATP + dGDP ⇌ ADP + dGTP in the cytoplasm. ATP:dGDP phosphotransferase (EC 2.7.4.6), encoded by blr4119.
- H2O + dGTP → Inorganic triphosphate + Deoxyguanosine in the cytoplasm. dGTP triphosphohydrolase (EC 3.1.5.1), encoded by bll4758.
- H2O + dGMP ⇌ Phosphate + Deoxyguanosine in the cytoplasm. 2'-Deoxyguanosine 5'-monophosphate phosphohydrolase (EC 3.1.3.5), encoded by bll2654 or bll4746.
- Pyruvate + dGTP ⇌ H+ + Phosphoenolpyruvate + dGDP in the cytoplasm. dGTP:pyruvate 2-O-phosphotransferase (EC 2.7.1.40), encoded by blr7138.
- Pyruvate + GTP ⇌ H+ + GDP + Phosphoenolpyruvate in the cytoplasm. GTP:pyruvate 2-O-phosphotransferase (EC 2.7.1.40), encoded by blr7138.
- ATP + GDP ⇌ ADP + GTP in the cytoplasm. ATP:GDP phosphotransferase (EC 2.7.4.6), encoded by blr4119.
- ATP + IDP ⇌ ADP + ITP in the cytoplasm. ATP:IDP phosphotransferase (EC 2.7.4.6), encoded by blr4119.
- H2O + ITP → H+ + Diphosphate + IMP in the cytoplasm. Inosine 5'-triphosphate pyrophosphohydrolase (EC 3.6.1.19), encoded by bll4494.
- H2O + IMP ⇌ 5-Formamido-1-(5-phospho-D-ribosyl)imidazole-4-carboxamide in the cytoplasm. IMP 1,2-hydrolase (decyclizing) (EC 2.1.2.3, 3.5.4.10), encoded by blr0581.
- H2O + Nicotinamide adenine dinucleotide + IMP → H+ + Nicotinamide adenine dinucleotide - reduced + Xanthosine 5'-phosphate in the cytoplasm. IMP:NAD+ oxidoreductase (EC 1.1.1.205), encoded by blr3972.
- H2O + IMP → Phosphate + Inosine in the cytoplasm. Inosine 5'-monophosphate phosphohydrolase (EC 3.1.3.5), encoded by bll2654 or bll4746.
- H2O + dAMP → Phosphate + Deoxyadenosine in the cytoplasm. 2'-Deoxyadenosine 5'-monophosphate phosphohydrolase (EC 3.1.3.5), encoded by bll2654 or bll4746.
- H2O + H+ + Deoxyadenosine ⇌ NH3 + Deoxyinosine in the cytoplasm. Deoxyadenosine aminohydrolase (EC 3.5.4.4), no gene assigned.
- Phosphate + Deoxyinosine → Hypoxanthine + 2-Deoxy-D-ribose 1-phosphate in the cytoplasm. Deoxyinosine:orthophosphate ribosyltransferase (EC 2.4.2.1, 2.4.2.4), no gene assigned.
- H2O + AMP → Phosphate + Adenosine in the cytoplasm. Adenosine 5'-monophosphate phosphohydrolase (EC 3.1.3.5), encoded by bll2654 or bll4746.
- H2O + GTP → H+ + Diphosphate + GMP in the cytoplasm. GTP diphosphohydrolase (diphosphate-forming); Guanosine 5'-triphosphate pyrophosphohydrolase (EC 3.6.1.19), encoded by bll4494.
- ATP + Glycine + 5-Phospho-beta-D-ribosylamine → H+ + Phosphate + ADP + N1-(5-Phospho-D-ribosyl)glycinamide in the cytoplasm. 5-Phospho-D-ribosylamine:glycine ligase (ADP-forming) (EC 6.3.4.13), encoded by bll7498.
- H2O + ATP + L-Glutamine + N2-Formyl-N1-(5-phospho-D-ribosyl)glycinamide → H+ + L-Glutamate + Phosphate + ADP + 2-(Formamido)-N1-(5-phospho-D-ribosyl)acetamidine in the cytoplasm. 5'-Phosphoribosylformylglycinamide:L-glutamine amido-ligase (ADP-forming) (EC 6.3.5.3), encoded by bll5719 or bll5723 or bsl5728.
- ATP + 2-(Formamido)-N1-(5-phospho-D-ribosyl)acetamidine → 2 H+ + Phosphate + ADP + 5-amino-1-(5-phospho-D-ribosyl)imidazole in the cytoplasm. 2-(Formamido)-N1-(5-phosphoribosyl)acetamidine cyclo-ligase (ADP-forming) (EC 6.3.3.1), encoded by blr4125.
- ATP + Bicarbonate + 5-amino-1-(5-phospho-D-ribosyl)imidazole → H+ + Phosphate + ADP + 5-phosphoribosyl-5-carboxyaminoimidazole in the cytoplasm. 5-amino-1-(5-phospho-D-ribosyl)imidazole:carbon-dioxide ligase (ADP-forming) (EC 6.3.4.18), encoded by blr7115.
- 5-phosphoribosyl-5-carboxyaminoimidazole ⇌ 5-amino-1-(5-phospho-D-ribosyl)imidazole-4-carboxylate in the cytoplasm. 5-carboxyamino-1-(5-phospho-D-ribosyl)imidazole carboxymutase (EC 5.4.99.18), encoded by blr7114.
- ATP + L-Aspartate + 5-amino-1-(5-phospho-D-ribosyl)imidazole-4-carboxylate → H+ + Phosphate + ADP + (S)-2-[5-Amino-1-(5-phospho-D-ribosyl)imidazole-4-carboxamido]succinate in the cytoplasm. 1-(5-Phosphoribosyl)-5-amino-4-carboxyimidazole:L-aspartate ligase (ADP-forming) (EC 6.3.2.6), encoded by bll0812 or bll5729.
- (S)-2-[5-Amino-1-(5-phospho-D-ribosyl)imidazole-4-carboxamido]succinate ⇌ Fumarate + 5-Amino-1-(5-Phospho-D-ribosyl)imidazole-4-carboxamide in the cytoplasm. 1-(5'-Phosphoribosyl)-5-amino-4-(N-succinocarboxamide)-imidazole AMP-lyase (EC 4.3.2.2), encoded by blr5690.
- ADP + Reduced thioredoxin → H2O + Oxidized thioredoxin + dADP in the cytoplasm. 2'-Deoxyadenosine 5'-diphosphate:oxidized-thioredoxin 2'-oxidoreductase (EC 1.17.4.1), encoded by bll0006 and (bll0007 or bll4274).
- GDP + Reduced thioredoxin → H2O + Oxidized thioredoxin + dGDP in the cytoplasm. 2'-Deoxyguanosine 5'-diphosphate:oxidized-thioredoxin 2'-oxidoreductase (EC 1.17.4.1), encoded by bll0006 and (bll0007 or bll4274).